Roseburia_inulinivorans (ChildrenGutMicrobialGEMs): Lysine biosynthesis
Organism: Roseburia inulinivorans
6 reactions.

1. LL-2,6-Diaminoheptanedioate 2-epimerase (rxn01974), EC 5.1.1.7
   LL-2,6-Diaminopimelate <=> meso-2,6-Diaminopimelate  (cytosol)
   KEGG R02735

2. UDP-N-acetylmuramoyl-L-alanyl-D-glutamate:meso-2,6- (rxn02011), EC 6.3.2.13
   ATP + meso-2,6-Diaminopimelate + UDP-N-acetylmuramoyl-L-alanyl-D-glutamate => H+ + ADP + Phosphate + UDP-N-acetylmuramoyl-L-alanyl-D-gamma-glutamyl-meso-2-6-diaminopimelate  (cytosol)
   KEGG R02788

3. UDP-N-acetylmuramoyl-L-alanyl-D-glutamyl-meso-2,6- (rxn03164), EC 6.3.2.10
   ATP + UDP-N-acetylmuramoyl-L-alanyl-D-gamma-glutamyl-meso-2-6-diaminopimelate + Ala-Ala => H+ + ADP + Phosphate + UDP-N-acetylmuramoyl-L-alanyl-D-glutamyl-6-carboxy-L-lysyl-D-alanyl- D-alanine  (cytosol)
   KEGG R04617

4. meso-2,6-Diaminoheptanedioate carboxy-lyase (rxn00313), EC 4.1.1.20
   H+ + meso-2,6-Diaminopimelate <=> CO2 + L-Lysine  (cytosol)
   KEGG R00451

5. LL-2,6-diaminoheptanedioate:2-oxoglutarate aminotransferase (rxn07441), EC 2.6.1.83
   2-Oxoglutarate + LL-2,6-Diaminopimelate => H+ + H2O + L-Glutamate + tetrahydrodipicolinate  (cytosol)
   KEGG R07613

6. rxn03012, EC 3.5.99.-
   L-2-Amino-6-oxopimelate => H+ + H2O + tetrahydrodipicolinate  (cytosol)
   Genes: unknown gene
   KEGG R04336